Lipopolysaccharide Biosynthesis / Recycling in an organism or community that the file does not name
Subsystem of iSDY_1059 (pascalaldo/bigg_models_data), a genome-scale metabolic model of an organism or community that the file does not name. It holds 56 reactions and 43 genes.

1. core oligosaccharide lipid A transport via ABC system (periplasm) (COLIPAabcpp)
   core oligosaccharide lipid A [cytosol] + H2O [cytosol] + ATP [cytosol] -> core oligosaccharide lipid A [periplasm] + Phosphate [cytosol] + H+ [cytosol] + ADP [cytosol]
   Genes: SDY_2344

2. Lipid A core kinase (periplasm) (COLIPAKpp)
   Undecaprenyl diphosphate + core oligosaccharide lipid A -> Undecaprenyl phosphate + core oligosaccharide lipid A diphosphate  (periplasm)
   Genes: SDY_0905

3. core oligosaccharide lipid A diphosphate transport via ABC system (periplasm to extracellular) (COLIPAPabctex)
   core oligosaccharide lipid A diphosphate [periplasm] + H2O [cytosol] + ATP [cytosol] -> core oligosaccharide lipid A diphosphate [extracellular space] + Phosphate [cytosol] + ADP [cytosol] + H+ [cytosol]
   Genes: SDY_3381 and SDY_3382 and SDY_3380 and SDY_4285 and SDY_4286

4. undecaprenyl phosphate transport (cytoplasm to periplasm) (UDCPPtppi)
   Undecaprenyl phosphate [periplasm] -> Undecaprenyl phosphate [cytosol]

5. undecaprenyl phosphate-L-Ara4FN transferase (UPLA4FNT)
   Undecaprenyl phosphate + uridine 5''-diphospho-{beta}-4-deoxy-4-formamido-L-arabinose -> UDP + undecaprenyl phosphate-4-amino-4-formyl-L-arabinose  (cytosol)
   Genes: arnC

6. undecaprenyl phosphate-L-Ara4FN formylase (UPLA4FNF)
   H2O + undecaprenyl phosphate-4-amino-4-formyl-L-arabinose -> undecaprenyl phosphate-4-amino-4-deoxy-L-arabinose + Formate  (cytosol)
   Genes: SDY_2452

7. transport (cytoplasm to periplasm) (ULA4Ntppi)
   undecaprenyl phosphate-4-amino-4-deoxy-L-arabinose [cytosol] -> undecaprenyl phosphate-4-amino-4-deoxy-L-arabinose [periplasm]
   Genes: arnE and SDY_2454

8. 4-amino-4-deoxy-L-arabinotransferase (LPS lipid A modification, periplasmic face of membrane)) (LA4NTpp)
   core oligosaccharide lipid A + undecaprenyl phosphate-4-amino-4-deoxy-L-arabinose -> 4-Amino-4-deoxy-L-arabinose modified core oligosaccharide lipid A + Undecaprenyl phosphate  (periplasm)
   Genes: SDY_2453

9. arabinose modified core oligosaccharide lipid A transport via ABC system (periplasm to extracellular) (ACOLIPAabctex)
   4-Amino-4-deoxy-L-arabinose modified core oligosaccharide lipid A [periplasm] + H2O [cytosol] + ATP [cytosol] -> Phosphate [cytosol] + H+ [cytosol] + ADP [cytosol] + 4-Amino-4-deoxy-L-arabinose modified core oligosaccharide lipid A [extracellular space]
   Genes: SDY_3381 and SDY_3382 and SDY_3380 and SDY_4285 and SDY_4286

10. core oligosaccharide lipid A transport via ABC system (periplasm to extracellular) (COLIPAabctex)
   core oligosaccharide lipid A [periplasm] + H2O [cytosol] + ATP [cytosol] -> H+ [cytosol] + core oligosaccharide lipid A [extracellular space] + ADP [cytosol] + Phosphate [cytosol]
   Genes: SDY_3381 and SDY_3382 and SDY_3380 and SDY_4285 and SDY_4286

11. core oligosaccharide lipid A:hexadecanoate transferase (n-C16:0) (extracellular membrane) (LIPAHT2ex)
   Hexadecanoate (n-C16:0) + core oligosaccharide lipid A + H+ -> hepta-acylated core oligosaccharide lipid A (E. coli) + H2O  (extracellular space)
   Genes: SDY_0545

12. enterobacterial common antigen (x4) core oligosaccharide lipid A transport via ABC system (periplasm to extracellular) (ECA4COLIPAabctex)
   H2O [cytosol] + ATP [cytosol] + (enterobacterial common antigen)x4 core oligosaccharide lipid A [periplasm] -> (enterobacterial common antigen)x4 core oligosaccharide lipid A [extracellular space] + H+ [cytosol] + ADP [cytosol] + Phosphate [cytosol]
   Genes: SDY_3381 and SDY_3382 and SDY_3380 and SDY_4285 and SDY_4286

13. enterobacterial common antigen transferase (flippase, cytoplasm to periplasm) (ECAtpp)
   Undecaprenyl-diphospho N-acetylglucosamine-N-acetylmannosaminuronate-N-acetamido-4,6-dideoxy-D-galactose [cytosol] -> Undecaprenyl-diphospho N-acetylglucosamine-N-acetylmannosaminuronate-N-acetamido-4,6-dideoxy-D-galactose [periplasm]
   Genes: SDY_3956

14. enterobacterial common antigen polymerase (periplasm) (ECAP1pp)
   2 Undecaprenyl-diphospho N-acetylglucosamine-N-acetylmannosaminuronate-N-acetamido-4,6-dideoxy-D-galactose -> Undecaprenyl diphosphate + (enterobacterial common antigen)x2 undecaprenyl-diphosphate + H+  (periplasm)
   Genes: SDY_3954 and SDY_3963

15. enterobacterial common antigen polymerase (periplasm) (ECAP2pp)
   Undecaprenyl-diphospho N-acetylglucosamine-N-acetylmannosaminuronate-N-acetamido-4,6-dideoxy-D-galactose + (enterobacterial common antigen)x2 undecaprenyl-diphosphate -> Undecaprenyl diphosphate + H+ + (enterobacterial common antigen)x3 undecaprenyl-diphosphate  (periplasm)
   Genes: SDY_3954 and SDY_3963

16. enterobacterial common antigen polymerase (periplasm) (ECAP3pp)
   (enterobacterial common antigen)x3 undecaprenyl-diphosphate + Undecaprenyl-diphospho N-acetylglucosamine-N-acetylmannosaminuronate-N-acetamido-4,6-dideoxy-D-galactose -> Undecaprenyl diphosphate + H+ + (enterobacterial common antigen)x4 undecaprenyl-diphosphate  (periplasm)
   Genes: SDY_3954 and SDY_3963

17. glucosyltransferase I (LPS core synthesis) (GLCTR1)
   inner core oligosaccharide lipid A (E coli) + UDPglucose -> UDP + H+ + glucosyl-inner core oligosaccharide lipid A  (cytosol)
   Genes: SDY_4061

18. KDO(2)-lipid IV A transport via ABC system (periplasm to extracellular) (K2L4Aabctex)
   KDO(2)-lipid IV(A) [periplasm] + H2O [cytosol] + ATP [cytosol] -> ADP [cytosol] + H+ [cytosol] + Phosphate [cytosol] + KDO(2)-lipid IV(A) [extracellular space]
   Genes: SDY_3381 and SDY_3382 and SDY_3380 and SDY_4285 and SDY_4286

19. 3-deoxy -D-manno-octulosonic -acid 8-phosphate synthase (KDOPS), EC 2.5.1.55
   Phosphoenolpyruvate + H2O + D-Arabinose 5-phosphate -> Phosphate + 3-Deoxy-D-manno-octulosonate 8-phosphate  (cytosol)
   Genes: SDY_1264

20. 3-deoxy-manno-octulosonate-8-phosphatase (KDOPP), EC 3.1.3.45
   3-Deoxy-D-manno-octulosonate 8-phosphate + H2O -> 3-Deoxy-D-manno-2-octulosonate + Phosphate  (cytosol)
   Genes: SDY_3379

21. 3-deoxy-manno-octulosonate cytidylyltransferase (KDOCT2), EC 2.7.7.38
   3-Deoxy-D-manno-2-octulosonate + CTP -> Diphosphate + CMP-3-deoxy-D-manno-octulosonate  (cytosol)
   Genes: SDY_2340

22. 3-deoxy-D-manno-octulosonic acid transferase (MOAT), EC 2.4.99.12
   2,3,2'3'-Tetrakis(beta-hydroxymyristoyl)-D-glucosaminyl-1,6-beta-D-glucosamine 1,4'-bisphosphate + CMP-3-deoxy-D-manno-octulosonate -> KDO-lipid IV(A) + H+ + CMP  (cytosol)
   Genes: SDY_4063

23. 3-deoxy-D-manno-octulosonic acid transferase (MOAT2), EC 2.4.99.13
   CMP-3-deoxy-D-manno-octulosonate + KDO-lipid IV(A) -> H+ + KDO(2)-lipid IV(A) + CMP  (cytosol)
   Genes: SDY_4063

24. Endotoxin Synthesis (lauroyl transferase) (EDTXS1), EC 2.3.1.241
   Dodecanoyl-ACP (n-C12:0ACP) + KDO(2)-lipid IV(A) -> KDO(2)-lipid IV(A) with laurate + acyl carrier protein  (cytosol)
   Genes: SDY_2293

25. UDP-N-acetylglucosamine acyltransferase (UAGAAT), EC 2.3.1.129
   (R)-3-Hydroxytetradecanoyl-[acyl-carrier protein] + UDP-N-acetyl-D-glucosamine <-> acyl carrier protein + UDP-3-O-(3-hydroxytetradecanoyl)-N-acetylglucosamine  (cytosol)
   Genes: SDY_2056 and SDY_0197

26. UDP-3-O-acetylglucosamine deacetylase (UHGADA), EC 3.5.1.108
   UDP-3-O-(3-hydroxytetradecanoyl)-N-acetylglucosamine + H2O -> UDP-3-O-(3-hydroxytetradecanoyl)-D-glucosamine + Acetate  (cytosol)
   Genes: SDY_0126

27. UDP-3-O-(3-hydroxymyristoyl)glucosamine acyltransferase (U23GAAT), EC 2.3.1.191
   UDP-3-O-(3-hydroxytetradecanoyl)-D-glucosamine + (R)-3-Hydroxytetradecanoyl-[acyl-carrier protein] -> UDP-2,3-bis(3-hydroxytetradecanoyl)glucosamine + H+ + acyl carrier protein  (cytosol)
   Genes: SDY_0195

28. Lipid A disaccaride synthase (LPADSS), EC 2.4.1.182
   UDP-2,3-bis(3-hydroxytetradecanoyl)glucosamine + 2,3-Bis(3-hydroxytetradecanoyl)-beta-D-glucosaminyl 1-phosphate -> Lipid A Disaccharide + UDP + H+  (cytosol)
   Genes: SDY_0198

29. Tetraacyldisaccharide 4'kinase (TDSK), EC 2.7.1.130
   Lipid A Disaccharide + ATP -> 2,3,2'3'-Tetrakis(beta-hydroxymyristoyl)-D-glucosaminyl-1,6-beta-D-glucosamine 1,4'-bisphosphate + H+ + ADP  (cytosol)
   Genes: SDY_2343

30. UDP-sugar hydrolase (USHD), EC 3.6.1.54
   UDP-2,3-bis(3-hydroxytetradecanoyl)glucosamine + H2O -> 2,3-Bis(3-hydroxytetradecanoyl)-beta-D-glucosaminyl 1-phosphate + 2 H+ + UMP  (cytosol)
   Genes: SDY_0276

31. Endotoxin Synthesis (myristoyl transferase) (EDTXS2), EC 2.3.1.243
   KDO(2)-lipid IV(A) with laurate + Myristoyl-ACP (n-C14:0ACP) -> KDO(2)-lipid (A) + acyl carrier protein  (cytosol)
   Genes: SDY_1142

32. heptosyltransferase I (LPS core synthesis) (HEPT1), EC 2.4
   ADP-L-glycero-D-manno-heptose + KDO(2)-lipid (A) -> H+ + heptosyl-kdo2-lipidA + ADP  (cytosol)
   Genes: SDY_4053

33. heptosyltransferase II (LPS core synthesis) (HEPT2), EC 2
   ADP-L-glycero-D-manno-heptose + heptosyl-kdo2-lipidA -> H+ + ADP + heptosyl-heptosyl-kdo2-lipidA  (cytosol)
   Genes: SDY_4052

34. LPS heptose kinase I (LPS core synthesis) (HEPK1)
   ATP + heptosyl-heptosyl-kdo2-lipidA -> phospho-heptosyl-heptosyl-kdo2-lipidA + H+ + ADP  (cytosol)
   Genes: SDY_4060

35. heptosyltransferase III (LPS core synthesis) (HEPT3)
   ADP-L-glycero-D-manno-heptose + phospho-heptosyl-heptosyl-kdo2-lipidA -> H+ + heptosyl-phospho-heptosyl-heptosyl-kdo2-lipidA + ADP  (cytosol)
   Genes: SDY_4062

36. lipid A transport via ABC system (periplasm) (LIPAabcpp)
   H2O [cytosol] + ATP [cytosol] + KDO(2)-lipid (A) [cytosol] -> ADP [cytosol] + KDO(2)-lipid (A) [periplasm] + Phosphate [cytosol] + H+ [cytosol]
   Genes: SDY_2344

37. lipid A transport via ABC system (periplasm to extracellular) (LIPAabctex)
   KDO(2)-lipid (A) [periplasm] + H2O [cytosol] + ATP [cytosol] -> Phosphate [cytosol] + H+ [cytosol] + KDO(2)-lipid (A) [extracellular space] + ADP [cytosol]
   Genes: SDY_3381 and SDY_3382 and SDY_3380 and SDY_4285 and SDY_4286

38. Lipid A:hexadecanoate transferase (n-C16:0) (extracellular membrane) (LIPAHTex)
   Hexadecanoate (n-C16:0) + KDO(2)-lipid (A) + H+ -> hepta-acylated KDO(2)-lipid (A) + H2O  (extracellular space)
   Genes: SDY_0545

39. phosphoethanolamine transferase (c-C16:1) (PETNT161pp)
   phosphatidylethanolamine (dihexadec-9enoyl, n-C16:1) + KDO(2)-lipid (A) -> 1,2-Diacyl-sn-glycerol (dihexadec-9-enoyl, n-C16:1) + phosphoethanolamine KDO(2)-lipid (A)  (periplasm)
   Genes: eptB

40. phosphoethanolamine lipid A transport via ABC system (periplasm to extracellular) (ENLIPAabctex)
   H2O [cytosol] + ATP [cytosol] + phosphoethanolamine KDO(2)-lipid (A) [periplasm] -> phosphoethanolamine KDO(2)-lipid (A) [extracellular space] + Phosphate [cytosol] + H+ [cytosol] + ADP [cytosol]
   Genes: SDY_3381 and SDY_3382 and SDY_3380 and SDY_4285 and SDY_4286

41. phosphoethanolamine transferase (c-C16:1) (PETNT181pp)
   KDO(2)-lipid (A) + phosphatidylethanolamine (dioctadec-11-enoyl, n-C18:1) -> phosphoethanolamine KDO(2)-lipid (A) + 1,2-Diacyl-sn-glycerol (dioctadec-11-enoyl, n-C18:1)  (periplasm)
   Genes: eptB

42. Endotoxin Synthesis (palmitoleoyl ACP) (EDTXS3)
   KDO(2)-lipid IV(A) + cis-hexadec-9-enoyl-[acyl-carrier protein] (n-C16:1) -> KDO(2)-lipid IV(A) with palmitoleoyl + acyl carrier protein  (cytosol)
   Genes: SDY_2576

43. Endotoxin Synthesis (myristoyl transferase) (EDTXS4)
   KDO(2)-lipid IV(A) with palmitoleoyl + Myristoyl-ACP (n-C14:0ACP) -> cold adapted KDO(2)-lipid (A) + acyl carrier protein  (cytosol)
   Genes: SDY_1142

44. lipid (cold) A transport via ABC system (periplasm) (LIPACabcpp)
   cold adapted KDO(2)-lipid (A) [cytosol] + H2O [cytosol] + ATP [cytosol] -> H+ [cytosol] + Phosphate [cytosol] + ADP [cytosol] + cold adapted KDO(2)-lipid (A) [periplasm]
   Genes: SDY_2344

45. cold lipid A transport via ABC system (periplasm to extracellular) (CLIPAabctex)
   H2O [cytosol] + ATP [cytosol] + cold adapted KDO(2)-lipid (A) [periplasm] -> cold adapted KDO(2)-lipid (A) [extracellular space] + Phosphate [cytosol] + H+ [cytosol] + ADP [cytosol]
   Genes: SDY_3381 and SDY_3382 and SDY_3380 and SDY_4285 and SDY_4286

46. O16 antigen (x4) core oligosaccharide lipid A transport via ABC system (periplasm to extracellular) (O16A4COLIPAabctex)
   (O16 antigen)x4 core oligosaccharide lipid A [periplasm] + H2O [cytosol] + ATP [cytosol] -> Phosphate [cytosol] + H+ [cytosol] + (O16 antigen)x4 core oligosaccharide lipid A [extracellular space] + ADP [cytosol]
   Genes: SDY_3381 and SDY_3382 and SDY_3380 and SDY_4285 and SDY_4286

47. rhamanosyl-N-acetylglucosamyl-undecaprenyl diphosphate O-acetyltransferase (LPS O16 antigen biosynthesis) (O16AT)
   rhamanosyl-N-acetylglucosamyl-undecaprenyl diphosphate + Acetyl-CoA -> O-acetyl-rhamanosyl-N-acetylglucosamyl-undecaprenyl diphosphate + CoA  (cytosol)
   Genes: wbbJ

48. glucosyltransferase II (LPS O16 antigen biosynthesis) (O16GLCT2)
   UDPglucose + galactofuranosyl-glucosyl-O-acetyl-rhamanosyl-N-acetylglucosamyl-undecaprenyl diphosphate -> O16 antigen undecaprenyl diphosphate + UDP + H+  (cytosol)

49. sedoheptulose 7-phosphate isomerase (S7PI), EC 5.3.1.28
   Sedoheptulose 7-phosphate -> D-Glycero-D-manno-heptose 7-phosphate  (cytosol)
   Genes: SDY_0248

50. D-glycero-D-manno-heptose 7-phosphate kinase (GMHEPK)
   D-Glycero-D-manno-heptose 7-phosphate + ATP -> H+ + ADP + D-Glycero-D-manno-heptose 1,7-bisphosphate  (cytosol)
   Genes: SDY_3235

51. D-glycero-D-manno-heptose 1,7-bisphosphate phosphatase (GMHEPPA)
   H2O + D-Glycero-D-manno-heptose 1,7-bisphosphate -> Phosphate + D-Glycero-D-manno-heptose 1-phosphate  (cytosol)
   Genes: SDY_0219

52. D-glycero-D-manno-hepose 1-phosphate adenyltransferase (GMHEPAT), EC 2.7.7.70
   H+ + ATP + D-Glycero-D-manno-heptose 1-phosphate -> Diphosphate + ADP-D-glycero-D-manno-heptose  (cytosol)
   Genes: SDY_3235

53. ADP-D-glycero-D-manno-heptose epimerase (AGMHE), EC 5.1.3.20
   ADP-D-glycero-D-manno-heptose -> ADP-L-glycero-D-manno-heptose  (cytosol)
   Genes: SDY_4051

54. UDP-glucuronate C-4'' decarboxylase (UDPGDC), EC 1.1.1.305
   UDP-D-glucuronate + NAD+ -> UDP-4-keto-pyranose + NADH + CO2  (cytosol)
   Genes: arnA

55. UDP-4''-ketopentose:UDP-4-amino-4-deoxy-L-arabinose aminotransferase (UDPKAAT), EC 2.6.1.87
   UDP-4-keto-pyranose + L-Glutamate <-> 2-Oxoglutarate + uridine 5''-diphospho-{beta}-4-deoxy-4-amino-L-arabinose  (cytosol)
   Genes: SDY_2449

56. UDP-L-Ara4N formyltransferase (ULA4NFT), EC 2.1.2.13
   10-Formyltetrahydrofolate + uridine 5''-diphospho-{beta}-4-deoxy-4-amino-L-arabinose -> 5,6,7,8-Tetrahydrofolate + H+ + uridine 5''-diphospho-{beta}-4-deoxy-4-formamido-L-arabinose  (cytosol)
   Genes: arnA

Genes: SDY_3381, SDY_3382, SDY_3380, SDY_4285, SDY_4286, SDY_4051, SDY_0905, SDY_2344, SDY_3954, SDY_3963, SDY_3956, SDY_2293, SDY_1142, SDY_2576, SDY_4061, SDY_3235, SDY_0219, SDY_4060, SDY_4053, SDY_4052, SDY_4062, SDY_2340, SDY_3379, SDY_1264, SDY_2453, SDY_0545, SDY_0198, SDY_4063, wbbJ, eptB, SDY_0248, SDY_2343, SDY_0195, SDY_2056, SDY_0197, arnA, SDY_2449, SDY_0126, arnE, SDY_2454, SDY_2452, arnC, SDY_0276